Lactobacillus gasseri CECT 5714 (Tjmoutinho/Lactobacillus): Glycine, serine and threonine metabolism
Organism: Lactobacillus gasseri CECT 5714
11 reactions and 9 genes.
The model file names no subsystems; reactions are grouped by the subsystem or pathway that their identifiers have in BiGG, VMH, KEGG or MetaCyc, so a group may be only a fragment of its pathway.

- ATP + L-Aspartate <=> ADP + 4-Phospho-L-aspartate in the cytosol. ATP:L-aspartate 4-phosphotransferase (EC 2.7.2.4), encoded by 1185324_._3_._peg_._42.
- NADPH + H+ + 4-Phospho-L-aspartate => NADP + Phosphate + L-Aspartate4-semialdehyde in the cytosol. L-Aspartate-4-semialdehyde:NADP+ oxidoreductase (phosphorylating) (EC 1.2.1.11), encoded by 1185324_._3_._peg_._43 or 1185324_._3_._peg_._43.
- NAD + L-Homoserine <=> NADH + H+ + L-Aspartate4-semialdehyde in the cytosol. L-Homoserine:NAD+ oxidoreductase (EC 1.1.1.3), encoded by 1185324_._3_._peg_._45 or 1185324_._3_._peg_._45.
- NADP + L-Homoserine <=> NADPH + H+ + L-Aspartate4-semialdehyde in the cytosol. L-Homoserine:NADP+ oxidoreductase (EC 1.1.1.3), encoded by 1185324_._3_._peg_._45 or 1185324_._3_._peg_._45.
- ATP + Glycerate <=> ADP + H+ + 3-Phosphoglycerate in the cytosol. ATP:(R)-glycerate 3-phosphotransferase (EC 2.7.1.31), encoded by 1185324_._3_._peg_._715 or 1185324_._3_._peg_._447.
- ATP + L-Homoserine <=> ADP + H+ + O-Phospho-L-homoserine in the cytosol. ATP:L-homoserine O-phosphotransferase (EC 2.7.1.39), encoded by 1185324_._3_._peg_._46.
- H2O + O-Phospho-L-homoserine => Phosphate + L-Threonine in the cytosol. O-phospho-L-homoserine phosphate-lyase (adding water;L-threonine-forming) (EC 4.2.3.1, 4.2.99.2), encoded by 1185324_._3_._peg_._44.
- NADP + Choline <=> NADPH + H+ + Betaine aldehyde in the cytosol. rxn12191 (EC 1.1.1.-, 1.1.1.1), encoded by 1185324_._3_._peg_._1817.
- NAD + Choline <=> NADH + H+ + Betaine aldehyde in the cytosol. choline dehydrogenase (EC 1.1.1.1), encoded by 1185324_._3_._peg_._1817.
- S-Adenosyl-homocysteine + H+ + Sarcosine => S-Adenosyl-L-methionine + Glycine in the cytosol. S-Adenosyl-L-methionine:glycine N-methyltransferase (EC 2.1.1.156, 2.1.1.162, 2.1.1.20), no gene assigned.
- H2O + Glycine + 5-10-Methylenetetrahydrofolate <=> L-Serine + Tetrahydrofolate in the cytosol. 5,10-Methylenetetrahydrofolate:glycine hydroxymethyltransferase (EC 2.1.2.1), encoded by 1185324_._3_._peg_._805.